Menaquinol Biosythesis (SMP0463154)

Organism: Bacteroides graminisolvens DSM 19988 = JCM 15093
Category: Metabolite Pathway / Metabolic
Propagated by homology from SMP0001911

Description
Menaquinol biosynthesis starts with chorismate being metabolized into isochorismate through a isochorismate synthase. Isochorismate then interacts with 2-oxoglutare and a hydrogen ion through a 2-succinyl-5-enolpyruvyl-6-hydroxy-3-cyclohexene-1-carboxylate synthase resulting in the release of a carbon dioxide and a 2-succinyl-5-enolpyruvyl-6-hydroxy-3-cyclohexene-1-carboxylate. The latter compound then interacts with (1R,6R)-2-succinyl-6-hydroxy-2,4-cyclohexadiene-1-carboxylate synthase resulting in the release of a pyruvate and a (1R,6R)-6-hydroxy-2-succinylcyclohexa-2,4-diene-1-carboxylate. This compound is the dehydrated through a o-succinylbenzoate synthase resulting in the release of a water molecule and a 2-succinylbenzoate. This compound then interacts with a coenzyme A and an ATP through a o-succinylbenzoate CoA ligase resulting in the release of a diphosphate, a AMP and a succinylbenzoyl-CoA. The latter compound interacts with a hydrogen ion through a 1,4-dihydroxy-2-naphthoyl-CoA synthase resulting in the release of a water molecule or a 1,4-dihydroxy-2-naphthoyl-CoA. This compound then interacts with water through a 1,4-dihydroxy-2-naphthoyl-CoA thioesterase resulting in the release of a coenzyme A, a hydrogen ion and a 1,4-dihydroxy-2-naphthoate. The 1,4-dihydroxy-2-naphthoate can interact with either farnesylfarnesylgeranyl-PP or octaprenyl diphosphate and a hydrogen ion through a 1,4-dihydroxy-2-naphthoate octaprenyltransferase resulting in a release of a carbon dioxide, a pyrophosphate and a demethylmenaquinol-8. This compound then interacts with SAM through a bifunctional 2-octaprenyl-6-methoxy-1,4-benzoquinone methylase and S-adenosylmethionine:2-DMK methyltransferase resulting in a hydrogen ion, a s-adenosyl-L-homocysteine and a menaquinol.